A KEGG organism pathway
Organism: Helicobacter pylori 2017 (Prokaryotes > Bacteria > Campylobacterota > Helicobacter)
Projected from a reference pathway through KEGG orthologs, so not all of it need apply to this organism.
Only part of this genome's gene assignments is listed here.

Reaction sequence 1 (genes listed for only part of it)
(1) Pyruvate => (S)-2-Acetolactate. Reaction R00226.
(2) (S)-2-Acetolactate <=> 3-Hydroxy-3-methyl-2-oxobutanoic acid (R05071, EC 1.1.1.86). Catalysed by ketol-acid reductoisomerase: ilvC (hp2017_0338).
(3) 3-Hydroxy-3-methyl-2-oxobutanoic acid <=> (R)-2,3-Dihydroxy-3-methylbutanoate. (R)-2,3-Dihydroxy-3-methylbutanoate + NADP+ <=> 3-Hydroxy-3-methyl-2-oxobutanoic acid + NADPH + H+ (R04440, EC 1.1.1.86). Catalysed by ketol-acid reductoisomerase: ilvC.
- Alternative to steps 2-3: (S)-2-Acetolactate => (R)-2,3-Dihydroxy-3-methylbutanoate. (R)-2,3-Dihydroxy-3-methylbutanoate + NADP+ <=> (S)-2-Acetolactate + NADPH + H+ (R04439, EC 1.1.1.86). Catalysed by ketol-acid reductoisomerase: ilvC.
(4) (R)-2,3-Dihydroxy-3-methylbutanoate => 3-Methyl-2-oxobutanoic acid. Reaction R04441.
(5) 3-Methyl-2-oxobutanoic acid => L-Valine. L-Valine + 2-Oxoglutarate <=> 3-Methyl-2-oxobutanoic acid + L-Glutamate (R01214, EC 2.6.1.42). Catalysed by branched-chain amino acid aminotransferase: ilvE (hp2017_1402).
(6) New starting compound: 2-Oxobutanoate => (S)-2-Aceto-2-hydroxybutanoate. Reaction R08648.
(7) (S)-2-Aceto-2-hydroxybutanoate <=> (R)-3-Hydroxy-3-methyl-2-oxopentanoate (R05069, EC 1.1.1.86). Catalysed by ketol-acid reductoisomerase: ilvC.
(8) (R)-3-Hydroxy-3-methyl-2-oxopentanoate <=> (R)-2,3-Dihydroxy-3-methylpentanoate. (R)-2,3-Dihydroxy-3-methylpentanoate + NADP+ <=> (R)-3-Hydroxy-3-methyl-2-oxopentanoate + NADPH + H+ (R05068, EC 1.1.1.86). Catalysed by ketol-acid reductoisomerase: ilvC.
(9) (R)-2,3-Dihydroxy-3-methylpentanoate => (S)-3-Methyl-2-oxopentanoic acid. Reaction R05070.
(10) (S)-3-Methyl-2-oxopentanoic acid => L-Isoleucine. L-Isoleucine + 2-Oxoglutarate <=> (S)-3-Methyl-2-oxopentanoic acid + L-Glutamate (R02199, EC 2.6.1.42). Catalysed by branched-chain amino acid aminotransferase: ilvE.

Further reactions
- L-Leucine <=> 4-Methyl-2-oxopentanoate. L-Leucine + 2-Oxoglutarate <=> 4-Methyl-2-oxopentanoate + L-Glutamate (R01090, EC 2.6.1.42). Catalysed by branched-chain amino acid aminotransferase: ilvE.

This pathway is Valine, leucine and isoleucine biosynthesis - Helicobacter pylori 2017.
KEGG pathway hpq00290
Class: Metabolism > Amino acid metabolism
